One subsystem of Mada106 (Talon-Jost/SynCom), a genome-scale metabolic model of an organism or community that the file does not name: 3 reactions and 1 gene.

1. UDPglucose 4-epimerase, EC 5.1.3.2
   UDP-glucose ⇌ UDP-galactose  (cytosol)
   Genes: gnl_DSMZ_unitig_0_quiver_consensus_760249_759236

2. UDP-N-acetyl-D-glucosamine 4-epimerase, EC 5.1.3.7
   UDP-N-acetylglucosamine ⇌ UDP-N-acetyl-D-galactosamine  (cytosol)
   Genes: gnl_DSMZ_unitig_0_quiver_consensus_760249_759236

3. dTDPglucose 4-epimerase, EC 5.1.3.2
   dTDPglucose ⇌ dTDP-galactose  (cytosol)
   Genes: gnl_DSMZ_unitig_0_quiver_consensus_760249_759236

Subsystem: UDP-alpha-D-galactose biosynthesis